Biosynthesis of cofactors - Rickettsia rickettsii Arizona
KEGG pathway rra01240
Organism: Rickettsia rickettsii Arizona (Prokaryotes > Bacteria > Alphaproteobacteria > Rickettsia)
Genes are placed on KEGG's reference pathway by orthology. The organism may not use every step.
Class: Pathway map

Pyrimidine ribonucleotide biosynthesis, UMP => UDP/UTP,CDP/CTP (module M00052, complete in this genome):
(1) UMP <=> UDP. ATP + UMP <=> ADP + UDP (R00158, EC 2.7.4.22). Catalysed by uridylate kinase: pyrH (RPO_01120).
(2) UDP <=> UTP. ATP + UDP <=> ADP + UTP (R00156, EC 2.7.4.6). Catalysed by nucleoside-diphosphate kinase: ndk (RPO_00500).
(3) UTP => CTP. ATP + UTP + Ammonia <=> ADP + Orthophosphate + CTP (R00571, EC 6.3.4.2). Catalysed by CTP synthase: pyrG (RPO_02960). Alternatively: ATP + UTP + L-Glutamine + H2O <=> ADP + Orthophosphate + CTP + L-Glutamate (R00573, EC 6.3.4.2). Catalysed by CTP synthase: pyrG.
(4) CTP <=> CDP. ATP + CDP <=> ADP + CTP (R00570, EC 2.7.4.6). Catalysed by nucleoside-diphosphate kinase: ndk.

Lipoic acid biosynthesis, plants and bacteria, octanoyl-ACP => dihydrolipoyl-E2/H (module M00881, complete in this genome):
(1) Octanoyl-[acp] => [Lipoyl-carrier protein E2]-N6-octanoyl-L-lysine. Octanoyl-[acp] + Lipoyl-carrier protein E2 <=> [Lipoyl-carrier protein E2]-N6-octanoyl-L-lysine + Acyl-carrier protein (R12427, EC 2.3.1.181). Catalysed by lipoyl(octanoyl) transferase: RPO_07500.
(2) [Lipoyl-carrier protein E2]-N6-octanoyl-L-lysine => Enzyme N6-(dihydrolipoyl)lysine. [Lipoyl-carrier protein E2]-N6-octanoyl-L-lysine + [Fe-S] cluster scaffold protein carrying a [4Fe-4S]2+ cluster + 2 S-Adenosyl-L-methionine + 2 Reduced [2Fe-2S] ferredoxin + 8 H+ <=> Enzyme N6-(dihydrolipoyl)lysine + [Fe-S] cluster scaffold protein + 2 Hydrogen sulfide + 4 Fe2+ + 2 L-Methionine + 2 5'-Deoxyadenosine + 2 Oxidized [2Fe-2S] ferredoxin (R12423, EC 2.8.1.8). Catalysed by lipoyl synthase: RPO_06360.
(3) From the substrate of step 1: Octanoyl-[acp] => [Glycine cleavage system H]-N6-octanoyl-L-lysine. Octanoyl-[acp] + Glycine cleavage system H <=> [Glycine cleavage system H]-N6-octanoyl-L-lysine + Acyl-carrier protein (R12428, EC 2.3.1.181). Catalysed by lipoyl(octanoyl) transferase: RPO_07500.
(4) [Glycine cleavage system H]-N6-octanoyl-L-lysine => Dihydrolipoylprotein. [Glycine cleavage system H]-N6-octanoyl-L-lysine + [Fe-S] cluster scaffold protein carrying a [4Fe-4S]2+ cluster + 2 S-Adenosyl-L-methionine + 2 Reduced [2Fe-2S] ferredoxin + 8 H+ <=> Dihydrolipoylprotein + [Fe-S] cluster scaffold protein + 2 Hydrogen sulfide + 4 Fe2+ + 2 L-Methionine + 2 5'-Deoxyadenosine + 2 Oxidized [2Fe-2S] ferredoxin (R12424, EC 2.8.1.8). Catalysed by lipoyl synthase: RPO_06360.

Pimeloyl-ACP biosynthesis, BioC-BioH pathway, malonyl-ACP => pimeloyl-ACP (module M00572, partly present):
(1) Malonyl-[acyl-carrier protein] => Malonyl-[acp] methyl ester. Reaction R09543. No gene is listed for this step.
(2) Malonyl-[acp] methyl ester => 3-Ketoglutaryl-[acp] methyl ester. Malonyl-[acp] methyl ester + Malonyl-[acyl-carrier protein] <=> 3-Ketoglutaryl-[acp] methyl ester + CO2 + Acyl-carrier protein (R10115, EC 2.3.1.179). Catalysed by 3-oxoacyl-[acyl-carrier-protein] synthase II: RPO_06560.
(3) 3-Ketoglutaryl-[acp] methyl ester => 3-Hydroxyglutaryl-[acp] methyl ester. 3-Ketoglutaryl-[acp] methyl ester + NADPH + H+ <=> 3-Hydroxyglutaryl-[acp] methyl ester + NADP+ (R10116, EC 1.1.1.100). Catalysed by 3-oxoacyl-[acyl-carrier protein] reductase: fabG (RPO_06550).
(4) 3-Hydroxyglutaryl-[acp] methyl ester => Enoylglutaryl-[acp] methyl ester. 3-Hydroxyglutaryl-[acp] methyl ester <=> Enoylglutaryl-[acp] methyl ester + H2O (R10117, EC 4.2.1.59). Catalysed by 3-hydroxyacyl-[acyl-carrier-protein] dehydratase: fabZ (RPO_00040).
(5) Enoylglutaryl-[acp] methyl ester => Glutaryl-[acp] methyl ester. Enoylglutaryl-[acp] methyl ester + NADPH + H+ <=> Glutaryl-[acp] methyl ester + NADP+ (R10118, EC 1.3.1.10). Catalysed by enoyl-[acyl-carrier protein] reductase I: RPO_02785.
(6) Glutaryl-[acp] methyl ester => 3-Ketopimeloyl-[acp] methyl ester. Glutaryl-[acp] methyl ester + Malonyl-[acyl-carrier protein] <=> 3-Ketopimeloyl-[acp] methyl ester + CO2 + Acyl-carrier protein (R10119, EC 2.3.1.179). Catalysed by 3-oxoacyl-[acyl-carrier-protein] synthase II: RPO_06560.
(7) 3-Ketopimeloyl-[acp] methyl ester => 3-Hydroxypimeloyl-[acp] methyl ester. 3-Ketopimeloyl-[acp] methyl ester + NADPH + H+ <=> 3-Hydroxypimeloyl-[acp] methyl ester + NADP+ (R10120, EC 1.1.1.100). Catalysed by 3-oxoacyl-[acyl-carrier protein] reductase: fabG.
(8) 3-Hydroxypimeloyl-[acp] methyl ester => Enoylpimeloyl-[acp] methyl ester. 3-Hydroxypimeloyl-[acp] methyl ester <=> Enoylpimeloyl-[acp] methyl ester + H2O (R10121, EC 4.2.1.59). Catalysed by 3-hydroxyacyl-[acyl-carrier-protein] dehydratase: fabZ.
(9) Enoylpimeloyl-[acp] methyl ester => Pimeloyl-[acyl-carrier protein] methyl ester. Enoylpimeloyl-[acp] methyl ester + NADPH + H+ <=> Pimeloyl-[acyl-carrier protein] methyl ester + NADP+ (R10122, EC 1.3.1.10). Catalysed by enoyl-[acyl-carrier protein] reductase I: RPO_02785.
(10) Pimeloyl-[acyl-carrier protein] methyl ester => Pimeloyl-[acyl-carrier protein]. Reaction R09725. No gene is listed for this step.

Ubiquinone biosynthesis, prokaryotes, chorismate (+ polyprenyl-PP) => ubiquinol (module M00117, partly present):
(1) Chorismate <=> 4-Hydroxybenzoate. Reaction R01302. No gene is listed for this step.
(2) 4-Hydroxybenzoate + all-trans-Polyprenyl diphosphate => 4-Hydroxy-3-polyprenylbenzoate. all-trans-Polyprenyl diphosphate + 4-Hydroxybenzoate <=> 4-Hydroxy-3-polyprenylbenzoate + Diphosphate (R05000, EC 2.5.1.39). Catalysed by 4-hydroxybenzoate polyprenyltransferase: ubiA (RPO_05875).
(3) 4-Hydroxy-3-polyprenylbenzoate => 2-Polyprenylphenol. 2-Polyprenylphenol + CO2 <=> 4-Hydroxy-3-polyprenylbenzoate (R04985, EC 4.1.1.98). Catalysed by 4-hydroxy-3-polyprenylbenzoate decarboxylase: RPO_07025; flavin prenyltransferase: RPO_04490.
(4) 2-Polyprenylphenol => 2-Polyprenyl-6-hydroxyphenol. Reaction R08768. No gene is listed for this step.
(5) 2-Polyprenyl-6-hydroxyphenol => 2-Polyprenyl-6-methoxyphenol. 2-Polyprenyl-6-hydroxyphenol + S-Adenosyl-L-methionine <=> 2-Polyprenyl-6-methoxyphenol + S-Adenosyl-L-homocysteine (R08769, EC 2.1.1.222). Catalysed by 2-polyprenyl-6-hydroxyphenyl methylase / 3-demethylubiquinone-9 3-methyltransferase: RPO_05365.
(6) 2-Polyprenyl-6-methoxyphenol => 2-Methoxy-6-all-trans-polyprenyl-1,4-benzoquinol. 2-Polyprenyl-6-methoxyphenol + Oxygen <=> 2-Methoxy-6-all-trans-polyprenyl-1,4-benzoquinol + H2O (R12658, EC 1.14.13.-). Catalysed by 2-octaprenyl-6-methoxyphenol hydroxylase: RPO_04770.
(7) 2-Methoxy-6-all-trans-polyprenyl-1,4-benzoquinol => 5-Methoxy-2-methyl-3-(all-trans-polyprenyl)benzene-1,4-diol. S-Adenosyl-L-methionine + 2-Methoxy-6-all-trans-polyprenyl-1,4-benzoquinol <=> S-Adenosyl-L-homocysteine + 5-Methoxy-2-methyl-3-(all-trans-polyprenyl)benzene-1,4-diol (R09737, EC 2.1.1.201). Catalysed by demethylmenaquinone methyltransferase / 2-methoxy-6-polyprenyl-1,4-benzoquinol methylase: ubiE (RPO_05785).
(8) 5-Methoxy-2-methyl-3-(all-trans-polyprenyl)benzene-1,4-diol => 3-Demethylubiquinol. 5-Methoxy-2-methyl-3-(all-trans-polyprenyl)benzene-1,4-diol + Reduced acceptor + Oxygen <=> 3-Demethylubiquinol + Acceptor + H2O (R12067, EC 1.14.99.60). Catalysed by 3-demethoxyubiquinol 3-hydroxylase: RPO_01360.
(9) 3-Demethylubiquinol => Ubiquinol. S-Adenosyl-L-methionine + 3-Demethylubiquinol <=> S-Adenosyl-L-homocysteine + Ubiquinol (R12657, EC 2.1.1.64). Catalysed by 2-polyprenyl-6-hydroxyphenyl methylase / 3-demethylubiquinone-9 3-methyltransferase: RPO_05365.

Heme biosynthesis, plants and bacteria, glutamate => heme (module M00121, partly present):
(1) L-Glutamate => L-Glutamyl-tRNA(Glu). tRNA(Glu) + L-Glutamate + ATP <=> L-Glutamyl-tRNA(Glu) + Diphosphate + AMP (R05578, EC 6.1.1.17). Catalysed by glutamyl-tRNA synthetase: RPO_02525, gltX (RPO_05370).
(2) L-Glutamyl-tRNA(Glu) => (S)-4-Amino-5-oxopentanoate. Reaction R04109. No gene is listed for this step.
(3) (S)-4-Amino-5-oxopentanoate => 5-Aminolevulinate. Reaction R02272. No gene is listed for this step.
(4) 5-Aminolevulinate => Porphobilinogen. 2 5-Aminolevulinate <=> Porphobilinogen + 2 H2O (R00036, EC 4.2.1.24). Catalysed by porphobilinogen synthase: RPO_04465.
(5) Porphobilinogen => Hydroxymethylbilane. 4 Porphobilinogen + H2O <=> Hydroxymethylbilane + 4 Ammonia (R00084, EC 2.5.1.61). Catalysed by hydroxymethylbilane synthase: hemC (RPO_04255).
(6) Hydroxymethylbilane => Uroporphyrinogen III. Reaction R03165. No gene is listed for this step.
(7) Uroporphyrinogen III => Coproporphyrinogen III. Uroporphyrinogen III <=> Coproporphyrinogen III + 4 CO2 (R03197, EC 4.1.1.37). Catalysed by uroporphyrinogen decarboxylase: hemE (RPO_07575).
(8) Coproporphyrinogen III => Protoporphyrinogen IX. Coproporphyrinogen III + Oxygen <=> Protoporphyrinogen IX + 2 CO2 + 2 H2O (R03220, EC 1.3.3.3). Catalysed by coproporphyrinogen III oxidase: RPO_07550.
(9) Protoporphyrinogen IX => Protoporphyrin. Protoporphyrinogen IX + 3 Acceptor <=> Protoporphyrin + 3 Reduced acceptor (R12605, EC 1.3.99.-). Catalysed by protoporphyrinogen IX oxidase: RPO_07565.
(10) Protoporphyrin => Heme. Protoporphyrin + Fe2+ <=> Heme + 2 H+ (R00310, EC 4.98.1.1). Catalysed by protoporphyrin/coproporphyrin ferrochelatase: hemH (RPO_07570).

Tetrahydrofolate biosynthesis, mediated by PTPS, GTP => THF (module M00841, partly present):
(1) GTP => Formamidopyrimidine nucleoside triphosphate. GTP + H2O <=> Formamidopyrimidine nucleoside triphosphate (R00428, EC 3.5.4.16). Catalysed by GTP cyclohydrolase IA: folE (RPO_02985).
(2) Formamidopyrimidine nucleoside triphosphate => 2,5-Diaminopyrimidine nucleoside triphosphate. Formamidopyrimidine nucleoside triphosphate + H2O <=> 2,5-Diaminopyrimidine nucleoside triphosphate + Formate (R05046, EC 3.5.4.16). Catalysed by GTP cyclohydrolase IA: folE.
(3) 2,5-Diaminopyrimidine nucleoside triphosphate <=> 2,5-Diamino-6-(5'-triphosphoryl-3',4'-trihydroxy-2'-oxopentyl)-amino-4-oxopyrimidine (R05048, EC 3.5.4.16). Catalysed by GTP cyclohydrolase IA: folE.
(4) 2,5-Diamino-6-(5'-triphosphoryl-3',4'-trihydroxy-2'-oxopentyl)-amino-4-oxopyrimidine => 7,8-Dihydroneopterin 3'-triphosphate. 7,8-Dihydroneopterin 3'-triphosphate + H2O <=> 2,5-Diamino-6-(5'-triphosphoryl-3',4'-trihydroxy-2'-oxopentyl)-amino-4-oxopyrimidine (R04639, EC 3.5.4.16). Catalysed by GTP cyclohydrolase IA: folE.
(5) 7,8-Dihydroneopterin 3'-triphosphate => 6-(Hydroxymethyl)-7,8-dihydropterin. Reaction R11719. No gene is listed for this step.
(6) 6-(Hydroxymethyl)-7,8-dihydropterin => 6-Hydroxymethyl-7,8-dihydropterin diphosphate. ATP + 6-(Hydroxymethyl)-7,8-dihydropterin <=> AMP + 6-Hydroxymethyl-7,8-dihydropterin diphosphate (R03503, EC 2.7.6.3). Catalysed by 2-amino-4-hydroxy-6-hydroxymethyldihydropteridine diphosphokinase / dihydropteroate synthase: RPO_00220.
(7) 6-Hydroxymethyl-7,8-dihydropterin diphosphate => Dihydropteroate. 6-Hydroxymethyl-7,8-dihydropterin diphosphate + 4-Aminobenzoate <=> Diphosphate + Dihydropteroate (R03067, EC 2.5.1.15). Catalysed by 2-amino-4-hydroxy-6-hydroxymethyldihydropteridine diphosphokinase / dihydropteroate synthase: RPO_00220.
- Alternative to steps 6-7: 6-(Hydroxymethyl)-7,8-dihydropterin => Dihydropteroate. 6-(Hydroxymethyl)-7,8-dihydropterin + 4-Aminobenzoate <=> Dihydropteroate + H2O (R03066, EC 2.5.1.15). Catalysed by 2-amino-4-hydroxy-6-hydroxymethyldihydropteridine diphosphokinase / dihydropteroate synthase: RPO_00220.
(8) Dihydropteroate => Dihydrofolate. ATP + Dihydropteroate + L-Glutamate <=> ADP + Orthophosphate + Dihydrofolate (R02237, EC 6.3.2.12, 6.3.2.17). Catalysed by dihydrofolate synthase / folylpolyglutamate synthase: RPO_03845.
(9) Dihydrofolate <=> Tetrahydrofolate. Tetrahydrofolate + NAD+ <=> Dihydrofolate + NADH + H+ (R00936, EC 1.5.1.3). Catalysed by dihydrofolate reductase: RPO_00210. Alternatively: Tetrahydrofolate + NADP+ <=> Dihydrofolate + NADPH + H+ (R00939, EC 1.5.1.3). Catalysed by dihydrofolate reductase: RPO_00210.

C1-unit interconversion, prokaryotes (module M00140, partly present):
(1) Tetrahydrofolate => 5,10-Methylenetetrahydrofolate. 5,10-Methylenetetrahydrofolate + Glycine + H2O <=> Tetrahydrofolate + L-Serine (R00945, EC 2.1.2.1). Catalysed by glycine hydroxymethyltransferase: glyA (RPO_06365).
(2) 5,10-Methylenetetrahydrofolate <=> 5,10-Methenyltetrahydrofolate. 5,10-Methylenetetrahydrofolate + NADP+ <=> 5,10-Methenyltetrahydrofolate + NADPH (R01220, EC 1.5.1.5). Catalysed by methylenetetrahydrofolate dehydrogenase (NADP+) / methenyltetrahydrofolate cyclohydrolase: RPO_03610.
(3) 5,10-Methenyltetrahydrofolate <=> 10-Formyltetrahydrofolate. 5,10-Methenyltetrahydrofolate + H2O <=> 10-Formyltetrahydrofolate + H+ (R01655, EC 3.5.4.9). Catalysed by methylenetetrahydrofolate dehydrogenase (NADP+) / methenyltetrahydrofolate cyclohydrolase: RPO_03610.
(4) 10-Formyltetrahydrofolate => Tetrahydrofolate. Reaction R00943. No gene is listed for this step.

Adenine ribonucleotide biosynthesis, IMP => ADP,ATP (module M00049, partly present):
(1) IMP => N6-(1,2-Dicarboxyethyl)-AMP. Reaction R01135. No gene is listed for this step.
(2) N6-(1,2-Dicarboxyethyl)-AMP => AMP. Reaction R01083. No gene is listed for this step.
(3) AMP => ADP. ATP + AMP <=> 2 ADP (R00127, EC 2.7.4.3). Catalysed by adenylate kinase: adk (RPO_05515).
(4) ADP => ATP. ATP + NDP <=> ADP + Nucleoside triphosphate (R00331, EC 2.7.4.6). Catalysed by nucleoside-diphosphate kinase: ndk.

Further reactions:
- Demethylmenaquinol => Menaquinol. Demethylmenaquinol + S-Adenosyl-L-methionine <=> Menaquinol + S-Adenosyl-L-homocysteine (R09736, EC 2.1.1.163). Catalysed by demethylmenaquinone methyltransferase / 2-methoxy-6-polyprenyl-1,4-benzoquinol methylase: ubiE.
- Coproporphyrin III => Fe-coproporphyrin III. Fe-coproporphyrin III + 2 H+ <=> Coproporphyrin III + Fe2+ (R11329, EC 4.99.1.9). Catalysed by protoporphyrin/coproporphyrin ferrochelatase: hemH.
- Glycine => 5-Aminolevulinate. Succinyl-CoA + Glycine <=> 5-Aminolevulinate + CoA + CO2 (R00830, EC 2.3.1.37). Catalysed by 5-aminolevulinate synthase: RPO_07200.
- UDP-glucose => UDP-glucuronate. UDP-glucose + H2O + 2 NAD+ <=> UDP-glucuronate + 2 NADH + 2 H+ (R00286, EC 1.1.1.22). Catalysed by UDPglucose 6-dehydrogenase: RPO_06690.
- L-Valine <=> 3-Methyl-2-oxobutanoic acid. L-Valine + 2-Oxoglutarate <=> 3-Methyl-2-oxobutanoic acid + L-Glutamate (R01214, EC 2.6.1.42). Catalysed by branched-chain amino acid aminotransferase: RPO_03340.
- Dephospho-CoA => CoA. ATP + Dephospho-CoA <=> ADP + CoA (R00130, EC 2.7.1.24). Catalysed by dephospho-CoA kinase: coaE (RPO_06220).
- Heme => Heme O. Heme + H2O + trans,trans-Farnesyl diphosphate <=> Heme O + Diphosphate (R07411, EC 2.5.1.141). Catalysed by heme o synthase: RPO_02645.
- Heme O => Heme A. Heme O + H2O + 2 Acceptor <=> Heme A + 2 Reduced acceptor (R07412, EC 1.17.99.9). Catalysed by heme a synthase: RPO_01935.
- GTP => 7,8-Dihydroneopterin 3'-triphosphate. GTP + H2O <=> 7,8-Dihydroneopterin 3'-triphosphate + Formate (R00424, EC 3.5.4.16). Catalysed by GTP cyclohydrolase IA: folE.
- 7,8-Dihydroneopterin 3'-triphosphate => 6-Pyruvoyltetrahydropterin. 7,8-Dihydroneopterin 3'-triphosphate <=> 6-Pyruvoyltetrahydropterin + Triphosphate (R04286, EC 4.2.3.12). Catalysed by 6-pyruvoyltetrahydropterin/6-carboxytetrahydropterin synthase: RPO_01285.
- NAD+ => NADP+. ATP + NAD+ <=> ADP + NADP+ (R00104, EC 2.7.1.23). Catalysed by NAD+ kinase: ppnK (RPO_03460).
- Dihydrofolate <=> Folate. Dihydrofolate + NAD+ <=> Folate + NADH + H+ (R02235, EC 1.5.1.3). Catalysed by dihydrofolate reductase: RPO_00210.
- Folate => Tetrahydrofolate. Tetrahydrofolate + 2 NAD+ <=> Folate + 2 NADH + 2 H+ (R00937, EC 1.5.1.3). Catalysed by dihydrofolate reductase: RPO_00210.
- Tetrahydrofolate <=> THF-L-glutamate. ATP + Tetrahydrofolate + L-Glutamate <=> ADP + Orthophosphate + THF-L-glutamate (R00942, EC 6.3.2.17). Catalysed by dihydrofolate synthase / folylpolyglutamate synthase: RPO_03845.
- Folate => Tetrahydrofolate. Tetrahydrofolate + 2 NADP+ <=> Folate + 2 NADPH + 2 H+ (R00940, EC 1.5.1.3). Catalysed by dihydrofolate reductase: RPO_00210.
- Dihydrofolate <=> Folate. Dihydrofolate + NADP+ <=> Folate + NADPH + H+ (R02236, EC 1.5.1.3). Catalysed by dihydrofolate reductase: RPO_00210.
- Enzyme N6-(dihydrolipoyl)lysine <=> Enzyme N6-(lipoyl)lysine. Enzyme N6-(dihydrolipoyl)lysine + NAD+ <=> Enzyme N6-(lipoyl)lysine + NADH + H+ (R07618, EC 1.8.1.4). Catalysed by dihydrolipoyl dehydrogenase: RPO_04325, RPO_06830.
- L-Cysteine => [Enzyme]-S-sulfanylcysteine. [Enzyme]-cysteine + L-Cysteine <=> [Enzyme]-S-sulfanylcysteine + L-Alanine (R07460, EC 2.8.1.7). Catalysed by cysteine desulfurase: RPO_04110, RPO_04115.
- 7,8-Dihydrobiopterin => Tetrahydrobiopterin. Tetrahydrobiopterin + NADP+ <=> 7,8-Dihydrobiopterin + NADPH + H+ (R11765, EC 1.5.1.3). Catalysed by dihydrofolate reductase: RPO_00210.
- THF-polyglutamate <=> THF-polyglutamate. ATP + THF-polyglutamate(n) + L-Glutamate <=> ADP + Orthophosphate + THF-polyglutamate(n+1) (R04241, EC 6.3.2.17). Catalysed by dihydrofolate synthase / folylpolyglutamate synthase: RPO_03845.

Modules complete in this genome:
- Pyrimidine ribonucleotide biosynthesis, UMP => UDP/UTP,CDP/CTP (M00052)
- Lipoic acid biosynthesis, plants and bacteria, octanoyl-ACP => dihydrolipoyl-E2/H (M00881)
